Pyruvate metabolism - Mycoplasmoides pneumoniae M129
KEGG pathway mpn00620
Organism: Mycoplasmoides pneumoniae M129 (Prokaryotes > Bacteria > Mycoplasmatota > Mycoplasmoides)
Genes are placed on KEGG's reference pathway by orthology. The organism may not use every step.
Class: Metabolism > Carbohydrate metabolism

Pyruvate oxidation, pyruvate => acetyl-CoA (module M00307, complete in this genome):
(1) Pyruvate + Thiamin diphosphate => 2-(alpha-Hydroxyethyl)thiamine diphosphate. Pyruvate + Thiamin diphosphate <=> 2-(alpha-Hydroxyethyl)thiamine diphosphate + CO2 (R00014, EC 1.2.4.1). Catalysed by pyruvate dehydrogenase E1 component subunit alpha: pdhA (MPN_393); pyruvate dehydrogenase E1 component subunit beta: pdhB (MPN_392).
(2) 2-(alpha-Hydroxyethyl)thiamine diphosphate + Enzyme N6-(lipoyl)lysine <=> [Dihydrolipoyllysine-residue acetyltransferase] S-acetyldihydrolipoyllysine + Thiamin diphosphate (R03270, EC 1.2.4.1). Catalysed by pyruvate dehydrogenase E1 component subunit alpha: pdhA; pyruvate dehydrogenase E1 component subunit beta: pdhB.
(3) [Dihydrolipoyllysine-residue acetyltransferase] S-acetyldihydrolipoyllysine <=> Acetyl-CoA + Enzyme N6-(dihydrolipoyl)lysine. Acetyl-CoA + Enzyme N6-(dihydrolipoyl)lysine <=> CoA + [Dihydrolipoyllysine-residue acetyltransferase] S-acetyldihydrolipoyllysine (R02569, EC 2.3.1.12). Catalysed by pyruvate dehydrogenase E2 component (dihydrolipoyllysine-residue acetyltransferase): pdhC (MPN_391).
  Alternative to steps 1-3: Pyruvate => Acetyl-CoA. Pyruvate + CoA + NAD+ <=> Acetyl-CoA + CO2 + NADH + H+ (R00209, EC 1.2.1.104). Catalysed by pyruvate dehydrogenase E1 component subunit alpha: pdhA; pyruvate dehydrogenase E1 component subunit beta: pdhB; dihydrolipoyl dehydrogenase: pdhD (MPN_390); pyruvate dehydrogenase E2 component (dihydrolipoyllysine-residue acetyltransferase): pdhC.
(4) Enzyme N6-(dihydrolipoyl)lysine <=> Enzyme N6-(lipoyl)lysine. Enzyme N6-(dihydrolipoyl)lysine + NAD+ <=> Enzyme N6-(lipoyl)lysine + NADH + H+ (R07618, EC 1.8.1.4). Catalysed by dihydrolipoyl dehydrogenase: pdhD.

Phosphate acetyltransferase-acetate kinase pathway, acetyl-CoA => acetate (module M00579, complete in this genome):
(1) Acetyl-CoA <=> Acetyl phosphate. Acetyl-CoA + Orthophosphate <=> CoA + Acetyl phosphate (R00230, EC 2.3.1.8). Catalysed by phosphate acetyltransferase: pta (MPN_428).
(2) Acetyl phosphate <=> Acetate. ATP + Acetate <=> ADP + Acetyl phosphate (R00315, EC 2.7.2.1). Catalysed by acetate kinase: ackA (MPN_533).

Further reactions:
  Phosphoenolpyruvate => Pyruvate. ATP + Pyruvate <=> ADP + Phosphoenolpyruvate (R00200, EC 2.7.1.40). Catalysed by pyruvate kinase: pyk (MPN_303).
  Phosphoenolpyruvate => Pyruvate. Nucleoside triphosphate + Pyruvate <=> NDP + Phosphoenolpyruvate (R02320, EC 2.7.1.40). Catalysed by pyruvate kinase: pyk.
  (S)-Lactate <=> Pyruvate. (S)-Lactate + NAD+ <=> Pyruvate + NADH + H+ (R00703, EC 1.1.1.27). Catalysed by L-lactate dehydrogenase: ldh (MPN_674).

Modules complete in this genome:
  Phosphate acetyltransferase-acetate kinase pathway, acetyl-CoA => acetate (M00579)
  Pyruvate oxidation, pyruvate => acetyl-CoA (M00307)
